AGORA2 Streptococcus agalactiae GB00557: Glyoxylate and dicarboxylate metabolism
Organism: Streptococcus agalactiae GB00557
3 reactions and 3 genes.

reaction | equation | compartment | EC | gene rule | PMID
Glycolate dehydrogenase (NAD) | glyoxylate + H+ + NADH -> glycolate + NAD+ | cytosol | 1.1.1.26 | (SAG0329_RS115630 and SAG0329_RS115630) or SAG0329_RS115630 | -
Glycolate Dehydrogenase (NADP) | glyoxylate + H+ + NADPH -> glycolate + NADP+ | cytosol | 1.1.1.79 | SAG0329_RS115630 and SAG0329_RS115630 | -
hydroxypyruvate isomerase | 3-hydroxypyruvate <-> 2-Hydroxy-3-oxopropanoate | cytosol | 5.3.1.22 | WP_001869113.1 or WP_000686152.1 | -

Genes: SAG0329_RS115630, WP_001869113.1, WP_000686152.1